Pathway: Cationic antimicrobial peptide (CAMP) resistance - Lactobacillus delbrueckii subsp. bulgaricus 2038
KEGG pathway ldl01503
Organism: Lactobacillus delbrueckii subsp. bulgaricus 2038 (Prokaryotes > Bacteria > Bacilli > Lactobacillus)
Genes are placed on KEGG's reference pathway by orthology. The organism may not use every step.
Class: Human Diseases > Drug resistance: antimicrobial

Interactions and regulation (reference wiring, genes placed by orthology)
- LBU_1749 [dltD] binds LBU_1751 [dltB].
- LBU_1750 [dltC] binds D-Alanine.

Genes
- LBU_0100: Putative heat shock related serine protease [K04771; EC 3.4.21.107]
- LBU_1752: D-alanine-D-alanyl carrier protein ligase [K03367; EC 6.1.1.13]
- LBU_1751: Membrane protein [K03739]
- LBU_1750: D-alanyl carrier protein [K14188; EC 6.1.1.13]
- LBU_1749: Extramembranal transfer protein [K03740]
